One subsystem of RA8 (SystemsBioinformatics/pub-data), a genome-scale metabolic model of Pseudomonas putida KT2440: 6 reactions and 10 genes.

reaction | equation | compartment | EC | gene rule | PMID
citrate synthase; | acetyl-CoA + oxaloacetate + H2O -> citrate + coenzyme A + H+ | system | 2.3.3.16, 2.3.3.1 | PP_4194 | -
aconitase;citrate hydro-lyase (cis-aconitate-forming);aconitate hydratase;citrate dehydratase;Cytoplasmic aconitate hydratase | citrate <-> cis-aconitate + H2O | system | - | PP_2112 or PP_2336 or PP_2339 | -
aconitate hydratase;D-threo-isocitrate hydro-lyase (cis-aconitate-forming);aconitase | cis-aconitate + H2O <-> D-threo-isocitrate | system | - | PP_2112 or PP_2336 or PP_2339 | -
isocitrate dehydrogenase;NADP-dependent isocitrate dehydrogenase;NADP+-dependent isocitrate dehydrogenase | NADP+ + D-threo-isocitrate <-> 2-oxoglutarate + CO2 + NADPH | system | 1.1.1.42 | PP_4012 | -
succinyl-CoA:acetoacetate CoA-transferase | acetoacetate + succinyl-CoA <-> acetoacetyl-CoA + succinate | system | 2.8.3.5 | PP_3122 or PP_3123 | -
fumarase;fumarase B;fumarate hydratase;fumarase C;;fumarase A | (S)-malate <-> fumarate + H2O | system | 4.2.1.2 | PP_0897 or PP_0944 or PP_1755 | -

Subsystem: TCA cycle VIII (helicobacter)